SRR9206218.asm1 (Gibbons-Lab/2021_microbiome_course_data): Sulfur metabolism
Organism: an organism or community that the file does not name
4 reactions and 2 genes.
The model file names no subsystems; reactions are grouped by the subsystem or pathway that their identifiers have in BiGG, VMH, KEGG or MetaCyc, so a group may be only a fragment of its pathway.

reaction | equation | compartment | EC | gene rule | PMID
APSR: Adenosine 5'-phosphosulfate reductase; | Adenosine 5'-phosphosulfate + Reduced thioredoxin → AMP + 2 H+ + Sulfite + Oxidized thioredoxin | cytosol | 1.8.4.10 | k141_1231_31 | -
FDMOtau: FMNH2 dependent monooxygenase | Reduced FMN + O2 + Taurine → Aminoacetaldehyde + FMN C17H19N4O9P + H2O + H+ + Sulfite | cytosol | - | - | -
ALDD31: Aminoacetaldehyde oxidation | Aminoacetaldehyde + H2O + Nicotinamide adenine dinucleotide ⇌ Glycine + 2 H+ + Nicotinamide adenine dinucleotide - reduced | cytosol | - | k141_1042_104 | -
PAPSSH | 2 H+ + Adenosine 3',5'-bisphosphate + Sulfate ⇌ H2O + 3'-Phosphoadenylyl sulfate | cytosol | 3.6.2.2 | - | -